Path2Models BMID000000142051: Sulfur metabolism
Organism: Chlamydia psittaci GR9
5 reactions and 2 genes.
The model assigns no subsystems; reactions are grouped by the KEGG pathway of their KEGG reaction, so a group may be only a fragment of its pathway. Arrows are two-way because the pipeline did not curate directions.

- H2O + 3'-phosphoadenosine-5'-phosphosulfate ⇌ adenosine 5'-phosphosulfate + phosphate in the intracellular. 3'-Phospho-5'-adenylyl sulfate 3'-phosphohydrolase (EC 3.1.3.7), encoded by B598_0900. KEGG R00508.
- H(+) + 3'-phosphoadenosine-5'-phosphosulfate + ADP ⇌ adenosine 5'-phosphosulfate + ATP in the intracellular. ATP:adenylylsulfate 3'-phosphotransferase (EC 2.7.1.25), encoded by B598_0900. KEGG R00509.
- 3 H2O + 3 NADP(+) + hydrogen sulfide ⇌ 3 H(+) + 3 NADPH + HSO(3)(-) in the intracellular. hydrogen-sulfide:NADP+ oxidoreductase (EC 1.8.1.2, 1.8.2.2), encoded by B598_0221. KEGG R00858.
- 8 H(+) + 3 reduced ferredoxin + HSO(3)(-) ⇌ 3 oxidized ferredoxin + 3 H2O + hydrogen sulfide in the intracellular. Hydrogen-sulfide:ferredoxin oxidoreductase (EC 1.8.7.1), encoded by B598_0221. KEGG R00859.
- 3 H2O + hydrogen sulfide + an oxidized electron acceptor ⇌ 6 H(+) + AH2 + HSO(3)(-) in the intracellular. hydrogen-sulfide:acceptor oxidoreductase (EC 1.8.99.1), encoded by B598_0221. KEGG R00861.

Genes: B598_0900, B598_0221